mCADRE_iMiceBrain (BaloniLab/iMiceBrain): Reactions with no subsystem
Organism: Mus musculus
2 reactions and 1 gene.

1. Generic Human Biomass Reaction
   20.6508 Water [cytoplasm] + 20.7045 Adenosine Triphosphate [cytoplasm] + 0.385872 L-Glutamate [cytoplasm] + 0.352607 L-Aspartate [cytoplasm] + 0.036117 Guanosine-5'-Triphosphate [cytoplasm] + 0.279425 L-Asparagine [cytoplasm] + 0.505626 L-Alanine [cytoplasm] + 0.046571 L-Cysteine [cytoplasm] + 0.325996 L-Glutamine [cytoplasm] + 0.538891 Glycine [cytoplasm] + 0.392525 L-Serine [cytoplasm] + 0.31269 L-Threonine [cytoplasm] + 0.592114 L-Lysine [cytoplasm] + 0.35926 L-Arginine [cytoplasm] + 0.153018 L-Methionine [cytoplasm] + 0.023315 1-Phosphatidyl-1D-Myo-Inositol [cytoplasm] + 0.039036 Cytidine-5'-Triphosphate [cytoplasm] + 0.154463 Phosphatidylcholine [cytoplasm] + 0.055374 Phosphatidylethanolamine [cytoplasm] + 0.020401 Cholesterol [cytoplasm] + 0.002914 Phosphatidylglycerol [cytoplasm] + 0.011658 Cardiolipin [cytoplasm] + 0.009898 Deoxyguanosine-5'-Triphosphate [nucleus] + 0.009442 Deoxycytidine-5'-Triphosphate [nucleus] + 0.013183 Deoxyadenosine Triphosphate [nucleus] + 0.053446 Uridine-5'-TrIphosphate [cytoplasm] + 0.013091 Deoxythymidine-5'-Triphosphate [nucleus] + 0.275194 D-Glucose 6-Phosphate [cytoplasm] + 0.126406 L-Histidine [cytoplasm] + 0.159671 L-Tyrosine [cytoplasm] + 0.286078 L-Isoleucine [cytoplasm] + 0.545544 L-Leucine [cytoplasm] + 0.013306 L-Tryptophan [cytoplasm] + 0.259466 L-Phenylalanine [cytoplasm] + 0.412484 L-Proline [cytoplasm] + 0.005829 Phosphatidylserine [cytoplasm] + 0.017486 Sphingomyelin [cytoplasm] + 0.352607 L-Valine [cytoplasm] -> 20.6508 Adenosine Diphosphate [cytoplasm] + 20.6508 Proton [cytoplasm] + 20.6508 Orthophosphate [cytoplasm]

2. R01803
   Nicotinamide Adenine Dinucleotide - Reduced + 2 Ferricytochrome b5 <-> Proton + Nicotinamide Adenine Dinucleotide + 2 Ferrocytochrome b5  (cytoplasm)
   Genes: Cmas